# Carbapenem biosynthesis - Halorubrum sp. BOL3-1
KEGG pathway halb00332
Organism: Halorubrum sp. BOL3-1 (Prokaryotes > Archaea > Methanobacteriota > Halorubrum)
Genes are placed on KEGG's reference pathway by orthology. The organism may not use every step.
Class: Metabolism > Biosynthesis of other secondary metabolites

Carbapenems are broad-spectrum beta-lactam antibiotics, which are often considered as the antibiotics of last resort. A naturally occurring carbapenem, thienamycin, was first discovered in Streptomyces cattleya. This diagram shows how a simple carbapenem, carbapenem-3-carboxylate, is synthesized from malonyl-CoA and pyrroline-5-carboxylate. For structurally complex carbapenems, such as thienamycin, olivanic acid, epi-thienamycin and carbapenems of the OA-6129 group, uncertainty remains about the mechanism and timing for the inversion of the C-5 carbapenam bridgehead, the desaturation of the C-2/C-3 bond and the attachment of the C-2 and C-6 side chains.

## Reactions
- L-Glutamate => L-Glutamyl 5-phosphate. ATP + L-Glutamate <=> ADP + L-Glutamyl 5-phosphate (R00239, EC 2.7.2.11). Catalysed by glutamate 5-kinase: proB (EKH57_04025).
- L-Glutamyl 5-phosphate => L-Glutamate 5-semialdehyde. L-Glutamate 5-semialdehyde + Orthophosphate + NADP+ <=> L-Glutamyl 5-phosphate + NADPH + H+ (R03313, EC 1.2.1.41). Catalysed by glutamate-5-semialdehyde dehydrogenase: EKH57_04030.
